S50_minglc_871_04-11-2021 (andreas-wagner-uzh/community-assembly-2022): Exchange and demand reactions
Organism: an organism or community that the file does not name
315 reactions.

Boundary reactions, extracellular space, leaves the system: g3ps; Glucuronate; kdo2-lipid iva; D-Lactate; progly; 3'-CMP; octanoate; Succinate; Pyruvate; Acetaldehyde; malttr; hacolipa; acolipa; glyc3p; ttdca; din; udpacgal; gtp; for; chol; 3amp; glcr; no; 3gmp; gal; idon-L; fald; 3ump; tyr-L; trp-L; D-Malate; acmum; tyrp; tre; adn; cit; csn; fuc-L; arab-L; pppn; ins; udpgal; g3pi; galctn-L; dca; tma; butso3; so2; ddca; cgly; LalaDgluMdapDala; manglyc; adocbl; malthx; ala-L; gly; gthrd; fecrm; xyl-D; fe3; maltpt; no3; so3; cys-D; melib; lipa_cold; skm; feenter; asn-L; cytd; xylu-L; fe3dhbzs; feoxam; udpg; oxam; ptrc; thm; dgmp; ac; peamn; duri; cpgn; 4hba; acac; cys-L; uacgam; gmp; glyc; 3hcinnm; gam6p; his-L; eca4colipa; h2o2; etoh; gua; ade; ump; 23cump; sulfac; rib-D; acgam; 12ppd-R; nac; xmp; 12ppd-S; cbl1; 3hpppn; colipa; 4-hydroxy-5-methyl-3(2H)-furanone; gam; cpgn-un; metsox-S-L; dump; ser-D; cu; 2,5-Diaminopentanoate; tmao; thrp; halipa; fruur; gln-L; glyb; no2; 23cgmp; pro-L; acnam; hdca; n2o; lys-L; akg; hxan; frulys; ile-L; uri; mso3; pacald; lipa; lac-L; man6p; 23dappa; 26dap-M; glyald; taur; 23ccmp; enlipa; pnto-R; dimp; fe3hox; dtmp; glyc2p.

Boundary reactions, extracellular space, leaves the system: gdp; psclys; 2ddglcn; dms; nmn; ppt; mnl; Sorbitol; 5dglcn; alltn; acser; 34dhpac; hxa; tym; tartr-L; inost; g3pg; 14glucan; alaala; but; cmp; ppa; enter; ser-L; f6p; galct-D; anhgm; xtsn; etha; aacald; asp-L; ura; dAMP; fe3dcit; 4abut; metsox-R-L; rmn; 15dap; xan; dopa; glyclt; 23camp; fru; ocdcea; ocdca; galur; pser-L; dcyt; thr-L; hdcea; malt; fe3hox-un; tcynt; gal1p; hom-L; met-D; indole; r5p; g1p; dha; thym; g3pc; sucr; ttdcea; dgsn; lyx-L; acgam1p; orot; galctn-D; cyan; met-L; ppal; cynt; thymd; dad-2; isetac; Fumarate; tsul; leu-L; ethso3; h2s; LalaDgluMdap; gal-bD; ascb-L; pheme; imp; val-L; gsn; ala-B; glu-L; arg-L; dmso; all-D; amp; minohp; urea; acmana; arbtn; arbtn; g3pe; h2; dcmp; fecrm-un; Glycerate; 5'-deoxyribose; acgal; feoxam-un; galt; maltttr; lcts; agm; ala-D; glcn; mmet; spmd; glcur1p; udpglcur; g6p; acgal1p; phe-L; man; mal-L; 4hoxpacd; 3-Hydroxypropanoate; C01013; 5-Methylthio-D-ribose; C03089; L-alanine-D-glutamate; L-alanine-L-glutamate; Arbutin; C06186; Aerobactin; Biotin; C00120; N,N'-diacetylchitobiose; C01674; Core oligosaccharide lipid A diphosphate; fe3hox-un; feoxam-un; L-Galactonate; C15930; Lipoate; C00725; Methanol; C00132; metsox_S__L_e; L-Methionine Sulfoxide; Pyridoxamine; C00534; Pyridoxal; C00250; Pyridoxine; C00314; Quinate; C00296; D-tartrate; C02107.

Boundary reactions, extracellular space, both ways: mg2; o2; cu2; so4; glc-D; pi; h2o; ca2; co2; mobd; Chloride; fe2; mn2; ni2; zn2; cobalt2; k; h; nh4; Chloride; C00698.

Boundary reactions, cytosol, leaves the system: 4crsol; amob.